Purine and Pyrimidine Biosynthesis in Streptomyces coelicolor A3(2)
Subsystem of modelS_change_2_remove_GLUN_reaction_120917 (tjasakumelj/gem_sco), a genome-scale metabolic model of Streptomyces coelicolor A3(2). It holds 19 reactions and 21 genes.
The model file names no subsystems; reactions are grouped by the subsystem or pathway that their identifiers have in BiGG, VMH, KEGG or MetaCyc, so a group may be only a fragment of its pathway.

1. adenylosuccinate synthase (ADSS), EC 6.3.4.4
   L-Aspartate + GTP + IMP -> 2 H+ + Phosphate + GDP + N6-(1,2-Dicarboxyethyl)-AMP  (cytoplasm)
   Genes: SCO3629

2. adenylsuccinate lyase (ADSL1r), EC 4.3.2.2
   N6-(1,2-Dicarboxyethyl)-AMP <-> AMP + Fumarate  (cytoplasm)
   Genes: SCO1254

3. adenylosuccinate lyase (ADSL2r), EC 4.3.2.2
   (S)-2-[5-Amino-1-(5-phospho-D-ribosyl)imidazole-4-carboxamido]succinate <-> Fumarate + 5-Amino-1-(5-Phospho-D-ribosyl)imidazole-4-carboxamide  (cytoplasm)
   Genes: SCO1254

4. phosphoribosylaminoimidazolecarboxamide formyltransferase (AICART), EC 2.1.2.3
   10-Formyltetrahydrofolate + 5-Amino-1-(5-Phospho-D-ribosyl)imidazole-4-carboxamide <-> 5,6,7,8-Tetrahydrofolate + 5-Formamido-1-(5-phospho-D-ribosyl)imidazole-4-carboxamide  (cytoplasm)
   Genes: SCO4814

5. IMP cyclohydrolase (IMPC), EC 2.1.2.3, 3.5.4.10
   H2O + IMP <-> 5-Formamido-1-(5-phospho-D-ribosyl)imidazole-4-carboxamide  (cytoplasm)
   Genes: SCO4814

6. phosphoribosylglycinamide formyltransferase (GARFT), EC 2.1.2.2
   10-Formyltetrahydrofolate + N1-(5-Phospho-D-ribosyl)glycinamide <-> H+ + 5,6,7,8-Tetrahydrofolate + N2-Formyl-N1-(5-phospho-D-ribosyl)glycinamide  (cytoplasm)
   Genes: SCO4813

7. phosphoribosylformylglycinamidine synthase (PRFGS), EC 6.3.5.3
   H2O + ATP + L-Glutamine + N2-Formyl-N1-(5-phospho-D-ribosyl)glycinamide -> H+ + L-Glutamate + ADP + Phosphate + 2-(Formamido)-N1-(5-phospho-D-ribosyl)acetamidine  (cytoplasm)
   Genes: SCO4077 and SCO4078 and SCO4079

8. phosphoribosylaminoimidazole synthase (PRAIS), EC 6.3.3.1
   ATP + 2-(Formamido)-N1-(5-phospho-D-ribosyl)acetamidine -> 2 H+ + ADP + Phosphate + 5-amino-1-(5-phospho-D-ribosyl)imidazole  (cytoplasm)
   Genes: SCO4087

9. aspartate carbamoyltransferase (ASPCT), EC 2.1.3.2
   L-Aspartate + Carbamoyl phosphate -> H+ + Phosphate + N-Carbamoyl-L-aspartate  (cytoplasm)
   Genes: SCO1487

10. dihydroorotase (DHORTS), EC 3.5.2.3
   H2O + (S)-Dihydroorotate <-> H+ + N-Carbamoyl-L-aspartate  (cytoplasm)
   Genes: SCO1486

11. CTP synthase (glutamine) (CTPS2), EC 6.3.4.2
   H2O + ATP + L-Glutamine + UTP -> 2 H+ + L-Glutamate + ADP + Phosphate + CTP  (cytoplasm)
   Genes: SCO1776

12. dihydroorotic acid (menaquinone-9) (DHORD5)
   Menaquinone 9 + (S)-Dihydroorotate -> Menaquinol 9 + Orotate  (cytoplasm)
   Genes: SCO1482

13. orotate phosphoribosyltransferase (ORPT), EC 2.4.2.10
   Diphosphate + Orotidine 5'-phosphate <-> 5-Phospho-alpha-D-ribose 1-diphosphate + Orotate  (cytoplasm)
   Genes: SCO3650

14. glutamine phosphoribosyldiphosphate amidotransferase (GLUPRT), EC 2.4.2.14
   H2O + L-Glutamine + 5-Phospho-alpha-D-ribose 1-diphosphate -> L-Glutamate + Diphosphate + 5-Phospho-beta-D-ribosylamine  (cytoplasm)
   Genes: SCO4086

15. phosphoribosylglycinamide synthase (PRAGSr), EC 6.3.4.13
   ATP + Glycine + 5-Phospho-beta-D-ribosylamine <-> H+ + ADP + Phosphate + N1-(5-Phospho-D-ribosyl)glycinamide  (cytoplasm)
   Genes: SCO4068

16. IMP dehydrogenase (IMPD), EC 1.1.1.205
   H2O + NAD+ + IMP -> H+ + NADH + Xanthosine 5'-phosphate  (cytoplasm)
   Genes: (SCO4770 and SCO4771) or SCO1461

17. GMP synthase (GMPS2), EC 6.3.5.2
   H2O + ATP + L-Glutamine + Xanthosine 5'-phosphate -> 2 H+ + L-Glutamate + AMP + Diphosphate + GMP  (cytoplasm)
   Genes: SCO4785

18. orotidine-5'-phosphate decarboxylase (OMPDC), EC 4.1.1.23
   H+ + Orotidine 5'-phosphate -> CO2 + UMP  (cytoplasm)
   Genes: SCO1481

19. phosphoribosylaminoimidazolesuccinocarboxamide synthase (PRASCSi), EC 6.3.2.6
   L-Aspartate + ATP + 5-amino-1-(5-phospho-D-ribosyl)imidazole-4-carboxylate -> H+ + ADP + Phosphate + (S)-2-[5-Amino-1-(5-phospho-D-ribosyl)imidazole-4-carboxamido]succinate  (cytoplasm)
   Genes: SCO4071

Genes: SCO1254, SCO3629, SCO4814, SCO1487, SCO1776, SCO1482, SCO1486, SCO4813, SCO4086, SCO4785, SCO4770, SCO4771, SCO1461, SCO1481, SCO3650, SCO4068, SCO4087, SCO4071, SCO4077, SCO4078, SCO4079